Nitrogen metabolism in Pseudomonas nitroreducens NBRC 12694
Subsystem of EMBL GEMs Pseudomonas nitroreducens NBRC 12694, a genome-scale metabolic model of Pseudomonas nitroreducens NBRC 12694. It holds 12 reactions and 11 genes.
The model file names no subsystems; reactions are grouped by the subsystem or pathway that their identifiers have in BiGG, VMH, KEGG or MetaCyc, so a group may be only a fragment of its pathway.

1. Agmatine deaminase, EC 3.5.3.12
   Agmatine + H2O → H+ + Ammonium + N-Carbamoylputrescine  (cytosol)
   Genes: WP_084357799.1

2. N-carbamoylputrescine amidohydrolase
   2 H+ + 2 H2O + N-Carbamoylputrescine → Bicarbonate + Ammonium + Putrescine  (cytosol)
   Genes: WP_084357411.1

3. Allantoinase, EC 3.5.2.5
   Allantoin + H2O → Allantoate + H+  (cytosol)
   Genes: puuE [WP_024763898_1]

4. Carbamate kinase, EC 2.7.2.2
   ATP + CO2 + Ammonium ⇌ ADP + Carbamoyl phosphate + 2 H+  (cytosol)
   Genes: arcC [WP_024762211_1]

5. GLYCL 2, EC 2.1.2.10
   CO2 + 5,10-Methylenetetrahydrofolate + NADH + Ammonium → Glycine + NAD+ + 5,6,7,8-Tetrahydrofolate  (cytosol)
   Genes: WP_084358382.1

6. Carboxylic acid dissociation
   CO2 + H2O ⇌ Carbonic acid  (cytosol)
   Genes: WP_024763724.1 or WP_024763725.1

7. Nitric oxide dioxygenase, EC 1.14.12.17
   NADH + 2 Nitric oxide + 2 O2 → H+ + NAD+ + 2 Nitrate  (cytosol)
   Genes: WP_024767211.1

8. Ferredoxin-nitrate reductase, EC 1.7.7.2
   2 H+ + Nitrate + 2 Reduced ferredoxin → H2O + Nitrite + 2 Oxidized ferredoxin  (cytosol)
   Genes: WP_084359112.1

9. Nitrate reductase (Cytochrome c) periplasmic
   4 H+ [cytosol] + Nitrate [cytosol] + 2 Ferrocytochrome C [cytosol] → H2O [cytosol] + Nitrite [cytosol] + 2 H+ [periplasm] + 2 Ferricytochrome c [cytosol]

10. Nitric oxide dioxygenase, EC 1.14.12.17
   NADPH + 2 Nitric oxide + 2 O2 → H+ + NADP+ + 2 Nitrate  (cytosol)
   Genes: WP_024767211.1

11. Nitric Oxide reductase (cytochrome b) periplasmic
   Menaquinol 8 [cytosol] + 2 Nitric oxide [periplasm] → Menaquinone 8 [cytosol] + H2O [periplasm] + Nitrous oxide [periplasm]
   Genes: WP_084359556.1

12. Ureidoglycolate hydrolase, EC 3.5.3.19
   2 H+ + H2O + (-)-Ureidoglycolate → CO2 + Glyoxylate + 2 Ammonium  (cytosol)
   Genes: GJV37_RS07040 [WP_024763897_1]